Path2Models BMID000000141666: Sesquiterpenoid and triterpenoid biosynthesis
Organism: Acetobacter pasteurianus IFO 3283-01-42C
2 reactions and 4 genes.
The model assigns no subsystems; reactions are grouped by the KEGG pathway of their KEGG reaction, so a group may be only a fragment of its pathway. Arrows are two-way because the pipeline did not curate directions.

1. squalene mutase (cyclizing) (MNXR7569_i), EC 5.4.99.17
   squalene ⇌ hop-22(29)-ene  (intracellular)
   Genes: APA42C_01950 or APA42C_13100 or MetaCyc_GI0T_195_MONOMER or MetaCyc_GI0T_1312_MONOMER

2. squalene mutase (cyclizing) (MNXR7570_i), EC 4.2.1.129, 5.4.99.17
   H2O + squalene ⇌ hopan-22-ol  (intracellular)
   Genes: APA42C_01950 or APA42C_13100